Pantothenate and CoA biosynthesis in Pyrococcus furiosus COM1
Subsystem of Path2Models BMID000000142275, a genome-scale metabolic model of Pyrococcus furiosus COM1. It holds 13 reactions and 10 genes.
The model assigns no subsystems; reactions are grouped by the KEGG pathway of their KEGG reaction, so a group may be only a fragment of its pathway. Arrows are two-way because the pipeline did not curate directions.

- H(+) + 2 pyruvate <-> CO(2) + 2-acetyllactate in the intracellular. pyruvate:pyruvate acetaldehydetransferase (decarboxylating) (EC 2.2.1.6, 4.1.3.18), encoded by ilvB.
- H(+) + 2-acetyllactate + NADPH <-> NADP(+) + 2,3-dihydroxy-3-methylbutanoate in the intracellular. 2,3-Dihydroxy-3-methylbutanoate:NADP+ oxidoreductase (isomerizing) (EC 1.1.1.86), encoded by ilvC.
- 2,3-dihydroxy-3-methylbutanoate <-> H2O + 3-methyl-2-oxobutanoate in the intracellular. 2,3-Dihydroxy-3-methylbutanoate hydro-lyase (EC 4.2.1.9), encoded by ilvD.
- (6R)-5,10-methylenetetrahydrofolate + H2O + 3-methyl-2-oxobutanoate <-> (6S)-5,6,7,8-tetrahydrofolate + 2-dehydropantoate in the intracellular. 5,10-Methylenetetrahydrofolate:3-methyl-2-oxobutanoate hydroxymethyltransferase (EC 2.1.2.11), encoded by panB.
- H(+) + NADPH + 2-dehydropantoate <-> NADP(+) + (R)-pantoate in the intracellular. (R)-Pantoate:NADP+ 2-oxidoreductase (EC 1.1.1.169), encoded by PFC_RS06065.
- H(+) + (R)-4-phosphonatopantoate + ADP <-> ATP + (R)-pantoate in the intracellular. ATP:(R)-pantoate 4-phosphotransferase (EC 2.7.1.169), encoded by PFC_RS09130.
- H(+) + N-[(R)-4-phosphonatopantothenoyl]-L-cysteinate <-> CO(2) + D-pantetheine 4'-phosphate in the intracellular. N-[(R)-4'-Phosphopantothenoyl]-L-cysteine carboxy-lyase (EC 4.1.1.36), encoded by coaBC.
- H(+) + ATP + D-pantetheine 4'-phosphate <-> diphosphate(3-) + 3'-dephospho-CoA(2-) in the intracellular. ATP:pantetheine-4'-phosphate adenylyltransferase (EC 2.7.7.3), encoded by coaD.
- H(+) + CoA + ADP <-> ATP + 3'-dephospho-CoA(2-) in the intracellular. ATP:dephospho-CoA 3'-phosphotransferase (EC 2.7.1.24), encoded by PFC_RS00950.
- H2O + 3'-dephospho-CoA(2-) <-> 2 H(+) + AMP + D-pantetheine 4'-phosphate in the intracellular. Dephospho-CoA nucleotidohydrolase (EC 3.6.1.9), encoded by coaD.
- H(+) + diphosphate(3-) + AMP + N-[(R)-4-phosphonatopantothenoyl]-L-cysteinate <-> ATP + (R)-4'-phosphopantothenate + L-cysteine zwitterion in the intracellular. (R)-4'-Phosphopantothenate:L-cysteine ligase (EC 6.3.2.5), encoded by coaBC.
- (R)-4'-phosphopantothenate + L-cysteine zwitterion + CTP(3-) <-> H(+) + diphosphate(3-) + CMP + N-[(R)-4-phosphonatopantothenoyl]-L-cysteinate in the intracellular. (R)-4'-Phosphopantothenate:L-cysteine ligase (EC 6.3.2.5), encoded by coaBC.
- H(+) + diphosphate(3-) + AMP + (R)-4'-phosphopantothenate <-> beta-alanine zwitterion + (R)-4-phosphonatopantoate + ATP in the intracellular. (R)-4-phosphopantoate:beta-alanine ligase (AMP-forming) (EC 6.3.2.36), encoded by PFC_RS06020.

Genes: ilvD, ilvB, PFC_RS00950, coaBC, PFC_RS06065, panB, ilvC, coaD, PFC_RS06020, PFC_RS09130